RNA degradation in an organism or community that the file does not name
Subsystem of The Consensus Genome-Scale Metabolic Model of Yeast (SysBioChalmers/MESBcourse), a genome-scale metabolic model of an organism or community that the file does not name. It holds 3 reactions and 7 genes.

- 2-phospho-D-glyceric acid <=> H2O + phosphoenolpyruvate in the cytoplasm. enolase (EC 4.2.1.11), encoded by COBRAProtein943 [ERR2] or COBRAProtein375 [ENO1] or COBRAProtein424 [ENO2] or COBRAProtein941 [ERR3] or COBRAProtein942 [ERR1]. PMID 7520111. KEGG R00658.
- ATP + D-fructose 6-phosphate => ADP + D-fructose 1,6-bisphosphate + H+ in the cytoplasm. phosphofructokinase (EC 2.7.1.11), encoded by COBRAProtein691 [PFK2] or (COBRAProtein370 [PFK1] and COBRAProtein691 [PFK2]). PMID 3007939. KEGG R00756.
- ATP + sedoheptulose 7-phosphate => ADP + H+ + sedoheptulose 1,7-bisphosphate in the cytoplasm. phosphofructokinase (s7p) (EC 2.7.1.11), encoded by COBRAProtein691 [PFK2] or (COBRAProtein370 [PFK1] and COBRAProtein691 [PFK2]). KEGG R01843.

Genes: COBRAProtein943, COBRAProtein375, COBRAProtein424, COBRAProtein941, COBRAProtein942, COBRAProtein691, COBRAProtein370